Th2_SpecificModel_matlab (HelikarLab/COMO): Glyoxylate and dicarboxylate metabolism
Organism: Homo sapiens
11 reactions and 26 genes.

1. D-Fructose 1-phosphate D-glyceraldehyde-3-phosphate-lyase, EC 4.1.2.13
   D-Xylulose 1-Phosphate <-> Dihydroxyacetone Phosphate + Glycolaldehyde  (cytoplasm)
   Genes: ALDOA or ALDOB or ALDOC

2. Glycolaldehyde dehydrogenase, EC 1.2.1.21
   Glycolaldehyde + H2O + NAD+ -> Glycolate + 2 H+ + NADH  (cytoplasm)
   Genes: ALDH3A1 or ALDH9A1 or ALDH1A2 or ALDH3A2 or ALDH3B2 or ALDH3B1 or ALDH1A1 or ALDH7A1 or ALDH1A3

3. Glyoxylate oxidase, EC 1.2.3.5
   Glyoxylate + H2O + NAD+ -> 2 H+ + NADH + Oxalate  (cytoplasm)
   Genes: LDHA or UEVLD or ((LDHB) and (LDHA)) or LDHD or LDHAL6B or LDHB or LDHAL6A or LDHC

4. Glycolate dehydrogenase (NADP), EC 1.1.1.79
   Glyoxylate + H+ + NADPH -> Glycolate + NADP+  (cytoplasm)
   Genes: GRHPR

5. Glycolate dehydrogenase (NADP), mitochondrial, EC 1.1.1.79
   Glyoxylate + H+ + NADPH -> Glycolate + NADP+  (mitochondrion)

6. Hydroxypyruvate decarboxylase, EC 4.1.1.40
   H+ + 3-Hydroxypyruvate -> CO2 + Glycolaldehyde  (cytoplasm)

7. Hydroxypyruvate decarboxylase, mitochondria, EC 4.1.1.40
   H+ + 3-Hydroxypyruvate -> CO2 + Glycolaldehyde  (mitochondrion)

8. Glycolaldehyde dehydrogenase, mitochondrial, EC 1.2.1.3
   Glycolaldehyde + H2O + NAD+ -> Glycolate + 2 H+ + NADH  (mitochondrion)
   Genes: ALDH6A1 or ALDH5A1 or ALDH4A1 or ALDH18A1 or ALDH2 or ALDH1B1

9. Hydroxypyruvate reductase (NADH), EC 1.1.1.27
   3 H+ + 2 3-Hydroxypyruvate + NADH -> 2 (S)-Glycerate + NAD+  (cytoplasm)
   Genes: LDHC or LDHD or LDHB or LDHAL6A or ((LDHB) and (LDHA)) or LDHAL6B or LDHA

10. Hydroxypyruvate reductase (NADPH), EC 1.1.1.79
   H+ + 3-Hydroxypyruvate + NADPH -> D-Glycerate + NADP+  (cytoplasm)
   Genes: GRHPR

11. Glycerate kinase, EC 2.7.1.31
   ATP + D-Glycerate -> 2-Phospho-D-Glycerate + ADP + H+  (cytoplasm)

Genes: ALDOA, ALDOB, ALDOC, ALDH3A1, ALDH9A1, ALDH1A2, ALDH3A2, ALDH3B2, ALDH3B1, ALDH1A1, ALDH7A1, ALDH1A3, ALDH6A1, ALDH5A1, ALDH4A1, ALDH18A1, ALDH2, ALDH1B1, LDHA, UEVLD, LDHB, LDHD, LDHAL6B, LDHAL6A, LDHC, GRHPR